Peptidoglycan biosynthesis in an organism or community that the file does not name
Subsystem of iCTH775 (maranasgroup/iCTH669), a genome-scale metabolic model of an organism or community that the file does not name. It holds 5 reactions and 2 genes.
The model file names no subsystems; reactions are grouped by the subsystem or pathway that their identifiers have in BiGG, VMH, KEGG or MetaCyc, so a group may be only a fragment of its pathway.

reaction | equation | compartment | EC | gene rule | PMID
undecaprenyl-diphosphate phosphohydrolase | H2O_c + Bactoprenyl diphosphate c => 2 H plus c + Phosphate_c + Undecaprenylphosphate_c | cytosol | 3.6.1.27 | CLO1313_RS15125_CDS_1 [CLO1313_RS15125] | -
UDPMurAc(oyl-L-Ala-D-gamma-Glu-L-Lys-D-Ala-D-Ala):undecaprenyl-phosphate phospho-N-acetylmuramoyl-pentapeptide-transferase | UDPMurAcoyl L Ala D gamma Glu L Lys D Ala D Ala c + Undecaprenylphosphate_c => MurAcoyl L Ala D gamma Glu L Lys D Ala D Ala diphospho undecaprenol c + UMP_c | cytosol | 2.7.8.13 | CLO1313_RS06300_CDS_1 [CLO1313_RS06300] | -
UDP-N-acetylmuramoyl-L-alanyl-gamma-D-glutamyl-meso-2,6-diaminopimeloyl-D-alanyl-D-alanine:undecaprenyl-phosphate phospho-N-acetylmuramoyl-pentapeptide-transferase | Undecaprenylphosphate_c + UDP N acetylmuramoyl L alanyl D glutamyl 6 carboxy L lysyl D alanyl D alanine c => Undecaprenyl diphospho N acetylmuramoyl L alanyl D glutamyl meso 2 6 diaminopimeloyl D alanyl D alanine c + UMP_c | cytosol | 2.7.8.13 | CLO1313_RS06300_CDS_1 [CLO1313_RS06300] | -
glycyl-tRNA:undecaprenyl-diphospho-N-acetylmuramoyl-(N-acetylglucosamine)-L-alanyl-D-isoglutaminyl-L-lysyl-D-alanyl-D-alanine N6-glycyltransferase | Glycyl tRNAGly c + Undecaprenyl diphospho N acetylmuramoyl N acetylglucosamine L alanyl D isoglutaminyl L lysyl D alanyl D alanine c => H plus c + tRNAGly_c + cpd17666_c | cytosol | 2.3.2.-, 2.3.2.16 | - | -
L-alanyl-tRNA:undecaprenyl-diphospho-N-acetylmuramoyl-(N-acetylglucosamine)-L-alanyl-gamma-D-glutamyl-L-lysyl-D-alanyl-D-alanine N6-alanyltransferase | L Alanyl tRNA c + Undecaprenyl diphospho N acetylmuramoyl N acetylglucosamine L alanyl gamma D glutamyl L lysyl D alanyl D alanine c => H plus c + tRNAAla_c + cpd17675_c | cytosol | 2.3.2.10 | - | -

Genes: CLO1313_RS15125_CDS_1, CLO1313_RS06300_CDS_1